One subsystem of AGORA2 Enterococcus faecalis B3336, a genome-scale metabolic model of Enterococcus faecalis B3336, version 2.01: 24 reactions and 10 genes.

reaction | equation | compartment | EC | gene rule | PMID
Chorismate pyruvate lyase | chorismate → 4-hydroxybenzoate + Pyruvate | cytosol | 4.1.3.40 | - | -
Hydroxybenzoate octaprenyltransferase | 4-hydroxybenzoate + all-trans-Octaprenyl diphosphate → 3-Octaprenyl-4-hydroxybenzoate + Diphosphate | cytosol | 2.5.1.39 | - | -
Octaprenyl-hydroxybenzoate decarboxylase | 3-Octaprenyl-4-hydroxybenzoate + proton → 2-Octaprenylphenol + Carbon dioxide | cytosol | 4.1.1.- | - | -
2-Octaprenylphenol hydroxylase (anaerobic) | 2-Octaprenylphenol + 2 ATP + 3 Water + Nicotinamide adenine dinucleotide → 2-Octaprenyl-6-hydroxyphenol + 2 ADP + 3 proton + Nicotinamide adenine dinucleotide - reduced + 2 hydrogenphosphate | cytosol | - | - | -
2-octaprenyl-6-hydroxyphenol methylase | 2-Octaprenyl-6-hydroxyphenol + S-Adenosyl-L-methionine → 2-Octaprenyl-6-methoxyphenol + S-Adenosyl-L-homocysteine + proton | cytosol | 2.1.1.222, 2.1.1.64 | - | -
2-octaprenyl-6-methoxyphenol hydroxylase (anaerobic) | 2-Octaprenyl-6-methoxyphenol + 2 ATP + 3 Water + Nicotinamide adenine dinucleotide → 2-Octaprenyl-6-methoxy-1,4-benzoquinol + 2 ADP + 3 proton + Nicotinamide adenine dinucleotide - reduced + 2 hydrogenphosphate | cytosol | 1.14.13.- | - | -
2-Octaprenyl-6-methoxy-benzoquinol methylase | 2-Octaprenyl-6-methoxy-1,4-benzoquinol + S-Adenosyl-L-methionine → 2-Octaprenyl-3-methyl-6-methoxy- 1,4-benzoquinol + S-Adenosyl-L-homocysteine + proton | cytosol | 2.1.1.201 | - | -
2-Octaprenyl-3-methyl-6-methoxy-1,4-benzoquinol hydroxylase (anaerobic) | 2-Octaprenyl-3-methyl-6-methoxy- 1,4-benzoquinol + 2 ATP + 3 Water + Nicotinamide adenine dinucleotide → 2-Octaprenyl-3-methyl-5-hydroxy-6-methoxy-1,4-benzoquinol + 2 ADP + 3 proton + Nicotinamide adenine dinucleotide - reduced + 2 hydrogenphosphate | cytosol | 1.14.13.- | - | -
3-Dimethylubiquinonol 3-methyltransferase | 2-Octaprenyl-3-methyl-5-hydroxy-6-methoxy-1,4-benzoquinol + S-Adenosyl-L-methionine → S-Adenosyl-L-homocysteine + proton + Ubiquinol-8 | cytosol | 2.1.1.64 | - | -
S-adenosylmethione,2-demthylmenaquinone methyltransferase (menaquinone 7) | S-Adenosyl-L-homocysteine + Menaquinol 7 + Nicotinamide adenine dinucleotide phosphate → 2-Demethylmenaquinone 7 + S-Adenosyl-L-methionine + Nicotinamide adenine dinucleotide phosphate - reduced | cytosol | - | - | -
1,4-dihydroxy-2-naphthoate polyprenyltransferase | 2-Demethylmenaquinone 7 + Carbon dioxide + Nicotinamide adenine dinucleotide - reduced + Diphosphate → 1,4-Dihydroxy-2-naphthoate + all-trans-Heptaprenyl diphosphate + Nicotinamide adenine dinucleotide | cytosol | 2.5.1.74 | - | -
1,4-dihydroxy-2-naphthoate octaprenyltransferase | 1,4-Dihydroxy-2-naphthoate + all-trans-Octaprenyl diphosphate → 2-Demethylmenaquinone 8 + Carbon dioxide + proton + Diphosphate | cytosol | - | 1157398.3.2951.peg | -
S-adenosylmethione:2-demthylmenaquinone methyltransferase (menaquinone 8) | 2-Demethylmenaquinone 8 + S-Adenosyl-L-methionine ⇌ S-Adenosyl-L-homocysteine + proton + Menaquinone 8 | cytosol | - | - | -
1,4-dihydroxy-2-naphthoate octaprenyltransferase | 1,4-Dihydroxy-2-naphthoate + proton + all-trans-Octaprenyl diphosphate → 2-Demethylmenaquinol 8 + Carbon dioxide + Diphosphate | cytosol | 2.5.1.74 | - | -
S-adenosylmethione:2-demthylmenaquinole methyltransferase (menaquinone 8) | 2-Demethylmenaquinol 8 + S-Adenosyl-L-methionine → S-Adenosyl-L-homocysteine + proton + Menaquinol 8 | cytosol | 2.1.1.163 | - | -
2 succinyl 6 hydroxy 2 4 cyclohexadiene 1 carboxylate synthase | 2-Oxoglutarate + proton + Isochorismate ⇌ 2-Succinyl-6-hydroxy-2,4-cyclohexadiene-1-carboxylate + Carbon dioxide + Pyruvate | cytosol | 4.2.99.20, 2.2.1.9 | - | -
O-succinylbenzoate-CoA synthase | 2-Succinyl-6-hydroxy-2,4-cyclohexadiene-1-carboxylate → Water + o-Succinylbenzoate | cytosol | 4.2.1.- | 1157398.3.445.peg or 1157398.3.838.peg | -
o-succinylbenzoate-CoA ligase | ATP + Coenzyme A + o-Succinylbenzoate → AMP + Diphosphate + O-Succinylbenzoyl-CoA | cytosol | 6.2.1.26 | 1157398.3.441.peg | -
1,4-dihydroxy-2-naphthoyl-CoA synthase | proton + O-Succinylbenzoyl-CoA → 1,4-Dihydroxy-2-naphthoyl-CoA + Water | cytosol | - | SQ3_RS07895 | -
1,4-dihydroxy-2-naphthoyl-CoA hydrolase | 1,4-Dihydroxy-2-naphthoyl-CoA + Water → Coenzyme A + 1,4-Dihydroxy-2-naphthoate + proton | cytosol | - | 1157398.3.439.peg | -
naphthoate synthase | O-Succinylbenzoyl-CoA → Coenzyme A + 1,4-Dihydroxy-2-naphthoate | cytosol | 4.1.3.36 | 1157398.3.440.peg | -
isochorismate synthase | chorismate ⇌ Isochorismate | cytosol | 5.4.99.6 | 1157398.3.442.peg | -
2-succinyl-5-enolpyruvyl-6-hydroxy-3-cyclohexene-1-carboxylic-acid synthase | 2-Oxoglutarate + proton + Isochorismate → 2-Succinyl-5-enolpyruvyl-6-hydroxy-3-cyclohexene-1-carboxylate + Carbon dioxide | cytosol | 2.2.1.9 | 1157398.3.443.peg | -
2-succinyl-6-hydroxy-2,4-cyclohexadiene-1-carboxylate synthase | 2-Succinyl-5-enolpyruvyl-6-hydroxy-3-cyclohexene-1-carboxylate → 2-Succinyl-6-hydroxy-2,4-cyclohexadiene-1-carboxylate + Pyruvate | cytosol | 4.2.99.20 | 1157398.3.444.peg | -

Genes: 1157398.3.2951.peg, SQ3_RS07895, 1157398.3.442.peg, 1157398.3.439.peg, 1157398.3.440.peg, 1157398.3.443.peg, 1157398.3.444.peg, 1157398.3.441.peg, 1157398.3.445.peg, 1157398.3.838.peg

Subsystem: Ubiquinone and other terpenoid-quinone biosynthesis